AGORA2 Streptococcus pneumoniae CDC3059 06: Peptide metabolism
Organism: Streptococcus pneumoniae CDC3059 06
18 reactions and 2 genes.

reaction | equation | compartment | EC | gene rule | PMID
Hydrolysis of L-alanyl-L-aspartate | L-alanyl-L-aspartate + H2O <-> L-alanine + L-aspartate | cytosol | 3.4.11.23 | SP305906_RS12670 or SP305906_RS09745 | -
Hydrolysis of L-alanyl-L-glutamine | L-alanyl-L-glutamine + H2O <-> L-alanine + L-glutamine | cytosol | 3.4.11.23 | SP305906_RS12670 or SP305906_RS09745 | -
Hydrolysis of L-alanyl-L-glutamate | L-alanyl-L-glutamate + H2O <-> L-alanine + L-glutamate | cytosol | 3.4.11.23 | SP305906_RS12670 or SP305906_RS09745 | -
Hydrolysis of L-alanylglycine | L-alanylglycine + H2O <-> L-alanine + Glycine | cytosol | 3.4.11.23 | SP305906_RS12670 or SP305906_RS09745 | -
Hydrolysis of L-alanyl-L-histidine | L-alanyl-L-histidine + H2O <-> L-alanine + L-histidine | cytosol | 3.4.11.23 | SP305906_RS12670 or SP305906_RS09745 | -
Hydrolysis of L-alanyl-L-leucine | L-alanyl-L-leucine + H2O <-> L-alanine + L-leucine | cytosol | 3.4.11.23 | SP305906_RS12670 or SP305906_RS09745 | -
Hydrolysis of L-alanyl-L-threonine | L-alanyl-L-threonine + H2O <-> L-alanine + L-threonine | cytosol | 3.4.11.23 | SP305906_RS12670 or SP305906_RS09745 | -
Hydrolysis of L-methionyl-L-alanine | H2O + L-methionyl-L-alanine <-> L-alanine + L-methionine | cytosol | 3.4.11.23 | SP305906_RS12670 or SP305906_RS09745 | -
Hydrolysis of Glycyl-L-methionine | Glycyl-L-methionine + H2O <-> Glycine + L-methionine | cytosol | 3.4.11.23 | SP305906_RS12670 or SP305906_RS09745 | -
Hydrolysis of Glycyl-L-asparagine | Glycyl-L-asparagine + H2O <-> L-asparagine + Glycine | cytosol | 3.4.11.23 | SP305906_RS12670 or SP305906_RS09745 | -
Hydrolysis of Glycyl-L-aspartate | Glycyl-L-aspartate + H2O <-> L-aspartate + Glycine | cytosol | 3.4.11.23 | SP305906_RS12670 or SP305906_RS09745 | -
Hydrolysis of Glycyl-L-glutamine | Glycyl-L-glutamine + H2O <-> L-glutamine + Glycine | cytosol | 3.4.11.23 | SP305906_RS12670 or SP305906_RS09745 | -
Hydrolysis of Glycyl-L-glutamate | Glycyl-L-glutamate + H2O <-> L-glutamate + Glycine | cytosol | 3.4.11.23 | SP305906_RS12670 or SP305906_RS09745 | -
Hydrolysis of Glycylleucine | Glycylleucine + H2O <-> Glycine + L-leucine | cytosol | 3.4.11.2 | SP305906_RS12670 or SP305906_RS09745 | -
Hydrolysis of Glycylphenylalanine | Glycylphenylalanine + H2O <-> Glycine + L-phenylalanine | cytosol | 3.4.11.2 | SP305906_RS12670 or SP305906_RS09745 | -
Hydrolysis of Prolylglycine | Glycylproline + H2O <-> Glycine + L-proline | cytosol | 3.4.13.18 | SP305906_RS12670 or SP305906_RS09745 | -
Hydrolysis of Glycyl-L-tyrosine | Glycyl-L-tyrosine + H2O <-> Glycine + L-tyrosine | cytosol | 3.4.11.23 | SP305906_RS12670 or SP305906_RS09745 | -
Gly-Cys aminopeptidase | Gly-Cys + H2O -> L-cysteine + Glycine | cytosol | - | SP305906_RS12670 or SP305906_RS09745 | -

Genes: SP305906_RS12670, SP305906_RS09745